# Phenylalanine, tyrosine and tryptophan biosynthesis - Halomonas sp. M1
KEGG pathway hamz00400
Organism: Halomonas sp. M1 (Prokaryotes > Bacteria > other Gammaproteobacteria > Halomonas)
Genes are placed on KEGG's reference pathway by orthology. The organism may not use every step.
Only part of this genome's gene assignments is listed here.
Class: Metabolism > Amino acid metabolism

Shikimate pathway, phosphoenolpyruvate + erythrose-4P => chorismate (module M00022, complete in this genome):
Step 1: Phosphoenolpyruvate + D-Erythrose 4-phosphate => 2-Dehydro-3-deoxy-D-arabino-heptonate 7-phosphate. Reaction R01826.
Step 2: 2-Dehydro-3-deoxy-D-arabino-heptonate 7-phosphate => 3-Dehydroquinate. 2-Dehydro-3-deoxy-D-arabino-heptonate 7-phosphate <=> 3-Dehydroquinate + Orthophosphate (R03083, EC 4.2.3.4). Catalysed by 3-dehydroquinate synthase: aroB (P8S55_14905).
Step 3: 3-Dehydroquinate <=> 3-Dehydroshikimate. 3-Dehydroquinate <=> 3-Dehydroshikimate + H2O (R03084, EC 4.2.1.10). Catalysed by 3-dehydroquinate dehydratase II: aroQ (P8S55_10810).
Step 4: 3-Dehydroshikimate <=> Shikimate. Shikimate + NADP+ <=> 3-Dehydroshikimate + NADPH + H+ (R02413, EC 1.1.1.25). Catalysed by shikimate dehydrogenase: aroE (P8S55_14470).
Step 5: Shikimate => Shikimate 3-phosphate. ATP + Shikimate <=> ADP + Shikimate 3-phosphate (R02412, EC 2.7.1.71). Catalysed by shikimate kinase: aroK (P8S55_14900).
Step 6: Shikimate 3-phosphate <=> 5-O-(1-Carboxyvinyl)-3-phosphoshikimate. Reaction R03460.
Step 7: 5-O-(1-Carboxyvinyl)-3-phosphoshikimate => Chorismate. 5-O-(1-Carboxyvinyl)-3-phosphoshikimate <=> Chorismate + Orthophosphate (R01714, EC 4.2.3.5). Catalysed by chorismate synthase: aroC (P8S55_05430).

Tryptophan biosynthesis, chorismate => tryptophan (module M00023, complete in this genome):
Step 1: Chorismate => Anthranilate. Chorismate + Ammonia <=> Anthranilate + Pyruvate + H2O (R00985, EC 4.1.3.27). Catalysed by anthranilate synthase component I: P8S55_03520. Alternatively: Chorismate + L-Glutamine <=> Anthranilate + Pyruvate + L-Glutamate (R00986, EC 4.1.3.27). Catalysed by anthranilate synthase component I: P8S55_03520.
Step 2: Anthranilate <=> N-(5-Phospho-D-ribosyl)anthranilate. Reaction R01073.
Step 3: N-(5-Phospho-D-ribosyl)anthranilate <=> 1-(2-Carboxyphenylamino)-1-deoxy-D-ribulose 5-phosphate. Reaction R03509.
Step 4: 1-(2-Carboxyphenylamino)-1-deoxy-D-ribulose 5-phosphate <=> Indoleglycerol phosphate. 1-(2-Carboxyphenylamino)-1-deoxy-D-ribulose 5-phosphate <=> Indoleglycerol phosphate + CO2 + H2O (R03508, EC 4.1.1.48). Catalysed by indole-3-glycerol phosphate synthase: trpC (P8S55_16815).
Step 5: Indoleglycerol phosphate <=> L-Tryptophan. L-Serine + Indoleglycerol phosphate <=> L-Tryptophan + D-Glyceraldehyde 3-phosphate + H2O (R02722, EC 4.2.1.20). Catalysed by tryptophan synthase alpha chain: trpA (P8S55_01005), trpA (P8S55_16045); tryptophan synthase beta chain: trpB (P8S55_16040).

Further reactions:
  Chorismate <=> Prephenate (R01715, EC 5.4.99.5). Catalysed by chorismate mutase / prephenate dehydratase: pheA (P8S55_02540).
  Prephenate => Phenylpyruvate. Prephenate <=> Phenylpyruvate + H2O + CO2 (R01373, EC 4.2.1.51). Catalysed by chorismate mutase / prephenate dehydratase: pheA.
  L-Arogenate => L-Phenylalanine. L-Arogenate <=> L-Phenylalanine + H2O + CO2 (R00691, EC 4.2.1.51). Catalysed by chorismate mutase / prephenate dehydratase: pheA.
  Indoleglycerol phosphate <=> Indole. Indoleglycerol phosphate <=> Indole + D-Glyceraldehyde 3-phosphate (R02340, EC 4.2.1.20). Catalysed by tryptophan synthase alpha chain: trpA; tryptophan synthase beta chain: trpB.
  Indole => L-Tryptophan. L-Serine + Indole <=> L-Tryptophan + H2O (R00674, EC 4.2.1.20). Catalysed by tryptophan synthase alpha chain: trpA; tryptophan synthase beta chain: trpB.

Modules complete in this genome:
  Shikimate pathway, phosphoenolpyruvate + erythrose-4P => chorismate (M00022)
  Tryptophan biosynthesis, chorismate => tryptophan (M00023)
